Central Metabolism in an organism or community that the file does not name
Subsystem of SRR9206025.asm1 (Gibbons-Lab/2021_microbiome_course_data), a genome-scale metabolic model of an organism or community that the file does not name. It holds 6 reactions and 8 genes.
The model file names no subsystems; reactions are grouped by the subsystem or pathway that their identifiers have in BiGG, VMH, KEGG or MetaCyc, so a group may be only a fragment of its pathway.

reaction | equation | compartment | EC | gene rule | PMID
1,3-propanediol dehydrogenase | 3-Hydroxypropanal + H+ + Nicotinamide adenine dinucleotide - reduced <=> 1,3-Propanediol + Nicotinamide adenine dinucleotide | cytosol | 1.1.1.202 | k141_85_10 | -
Isobutyryl-CoA mutase | Butanoyl-CoA <=> Isobutyryl-CoA | cytosol | 5.4.99.13 | k141_114_44 | -
Inositol 2-dehydrogenase | Myo-Inositol + Nicotinamide adenine dinucleotide => 2-Inosose + H+ + Nicotinamide adenine dinucleotide - reduced | cytosol | 1.1.1.18 | k141_75_103 | -
3-oxoacid CoA-transferase (Succinyl-CoA: acetoacetate) | Acetoacetate + Succinyl-CoA <=> Acetoacetyl-CoA + Succinate | cytosol | 2.8.3.5 | k141_47_83 | -
Fumarate reductase / succinate dehydrogenase (irreversible) (periplasmic, membrane potential dissipating) | 2 H+ [periplasm] + Menaquinone 8 [cytosol] + Succinate [cytosol] => Fumarate [cytosol] + 2 H+ [cytosol] + Menaquinol 8 [cytosol] | several | - | k141_41_4 and k141_41_5 and k141_41_6 | -
Pyruvate,phosphate dikinase. | ATP + Phosphate + Pyruvate => AMP + H+ + Phosphoenolpyruvate + Diphosphate | cytosol | 2.7.9.1 | k141_98_69 | -